One subsystem of Path2Models BMID000000141316, a genome-scale metabolic model of Vibrio vulnificus (strain YJ016): 4 reactions and 7 genes.
The model assigns no subsystems; reactions are grouped by the KEGG pathway of their KEGG reaction, so a group may be only a fragment of its pathway. Arrows are two-way because the pipeline did not curate directions.

1. L-lysine carboxy-lyase (cadaverine-forming), EC 4.1.1.18
   H(+) + L-lysinium(1+) <=> CO(2) + cadaverine  (intracellular)
   Genes: VV2381 or MetaCyc_GJ9W_2439_MONOMER
   KEGG R00462

2. L-Phenylalanine:2-oxoglutarate aminotransferase, EC 2.6.1.1, 2.6.1.24, 2.6.1.42, 2.6.1.5, 2.6.1.57, 2.6.1.58, 2.6.1.60, 2.6.1.7, 2.6.1.9
   2-oxoglutarate + L-phenylalanine <=> keto-phenylpyruvate + L-glutamate  (intracellular)
   Genes: VV2096 or VV1352 or VVA0892 or MetaCyc_GJ9W_4287_MONOMER or MetaCyc_GJ9W_2153_MONOMER
   KEGG R00694

3. L-phenylalanine:pyruvate aminotransferase, EC 2.6.1.58
   pyruvate + L-phenylalanine <=> keto-phenylpyruvate + L-alanine zwitterion  (intracellular)
   Genes: VV1352 or VV2096 or VVA0892
   KEGG R00692

4. (S)-2-Amino-6-oxohexanoate hydro-lyase (spontaneous), EC 1.4.1.18
   H(+) + H2O + L-1-piperideine-6-carboxylate <=> allysine zwitterion  (intracellular)
   KEGG R02317

Genes: VV2381, MetaCyc_GJ9W_2439_MONOMER, VV2096, VV1352, VVA0892, MetaCyc_GJ9W_4287_MONOMER, MetaCyc_GJ9W_2153_MONOMER

Subsystem: Tropane, piperidine and pyridine alkaloid biosynthesis